Peptidoglycan biosynthesis in an organism or community that the file does not name
Subsystem of C__beijerinckii__iCM926 (wbryant/incognito), a genome-scale metabolic model of an organism or community that the file does not name. It holds 9 reactions and 10 genes.

- acmama + h2o → acmam + ala-L in the cytoplasm. N-acetylmuramoyl-L-alanine amidase (EC 3.5.1.28), encoded by Cbei_4698 or Cbei_4699.
- atp + lys-L + uamag → adp + h + pi + uAgl in the cytoplasm. UAAGLS1 (EC 6.3.2.7), encoded by Cbei_1580.
- alaala + atp + uAgl → adp + 2 h + pi + uagglaa in the cytoplasm. UAMAGLL2, encoded by Cbei_1581.
- 3 h + uagglaa + udcpp ⇌ muracglaadpund + ump in the cytoplasm. PAPPT5, encoded by Cbei_1582.
- h + muracglaadpund + uacgam ⇌ udp + unddpamagaglaa in the cytoplasm. PAPPT6, encoded by Cbei_4320.
- atp + nh4 + unddpamagaglaa → adp + h + pi + undpamagaiglaa in the cytoplasm. UDAMAGAL2, encoded by Cbei_0444 or Cbei_4206.
- h2o + udcpdp → h + pi + udcpp in the cytoplasm. Undecaprenyl-diphosphatase, encoded by Cbei_0997 or Cbei_2339.
- udcpp + ugmda → uagmda + ump in the cytoplasm. Phospho-N-acetylmuramoyl-pentapeptide-transferase (meso-2,6-diaminopimelate) (EC 2.7.8.13), encoded by Cbei_1582.
- uacgam + uagmda → h + uaagmda + udp in the cytoplasm. UDP-N-acetylglucosamine-N-acetylmuramyl-(pentapeptide)pyrophosphoryl-undecaprenol N-acetylglucosamine transferase (EC 2.4.1.227), encoded by Cbei_4320.